Degradation of aromatic compounds - Battus philenor (pipe-vine swallowtail)
KEGG pathway bphi01220
Organism: Battus philenor (pipe-vine swallowtail) (Eukaryotes > Animals > Insects > Lepidoptera)
Genes are placed on KEGG's reference pathway by orthology. The organism may not use every step.
Class: Pathway map

Microorganisms are known to be capable of degrading diverse chemical substances including man-made chemicals in the environment that are mostly aromatic compounds. This diagram illustrates combination patterns of reaction modules for biodegradation of aromatic compounds, consisting of three main types of ring dihydroxylation modules, followed by meta- or ortho-cleavage modules, together with an optional preprocessing module for converting methyl group to carboxyl group on the aromatic ring.

## Reactions
  epsilon-Caprolactone => 6-Hydroxyhexanoic acid. epsilon-Caprolactone + H2O <=> 6-Hydroxyhexanoic acid (R03751, EC 3.1.1.17). Catalysed by gluconolactonase: 137920182, 137920248, 137933687.
  6-Hydroxyhexanoic acid => Adipate semialdehyde. 6-Hydroxyhexanoic acid + NADP+ <=> Adipate semialdehyde + NADPH + H+ (R05231, EC 1.1.1.2). Catalysed by alcohol dehydrogenase (NADP+): 137919801, 137920079.
  1-Hydroxymethylnaphthalene => 1-Naphthaldehyde. 1-Hydroxymethylnaphthalene + NAD+ <=> 1-Naphthaldehyde + NADH + H+ (R06917, EC 1.1.1.1). Catalysed by S-(hydroxymethyl)glutathione dehydrogenase / alcohol dehydrogenase: Fdh (137919195).
  (2-Naphthyl)methanol => 2-Naphthaldehyde. (2-Naphthyl)methanol + NAD+ <=> 2-Naphthaldehyde + NADH + H+ (R06927, EC 1.1.1.1). Catalysed by S-(hydroxymethyl)glutathione dehydrogenase / alcohol dehydrogenase: Fdh.
